# Cardiolipin Biosynthesis CL(8:0/14:0/17:0/21:0) (SMP0674261)

Organism: Rattus norvegicus
Category: Metabolite Pathway / Metabolic
Propagated by homology from SMP0230212

## Summary
Cardiolipin (CL) is an important component of the inner mitochondrial membrane where it constitutes about 20% of the total lipid composition. It is essential for the optimal function of numerous enzymes that are involved in mitochondrial energy metabolism (Wikipedia). Cardiolipin biosynthesis occurs mainly in the mitochondria, but there also exists an alternative synthesis route for CDP-diacylglycerol that takes place in the endoplasmic reticulum. This second route may supplement this pathway. All membrane-localized enzymes are coloured dark green in the image. First, dihydroxyacetone phosphate (or glycerone phosphate) from glycolysis is used by the cytosolic enzyme glycerol-3-phosphate dehydrogenase [NAD(+)] to synthesize sn-glycerol 3-phosphate. Second, the mitochondrial outer membrane enzyme glycerol-3-phosphate acyltransferase esterifies an acyl-group to the sn-1 position of sn-glycerol 3-phosphate to form 1-acyl-sn-glycerol 3-phosphate (lysophosphatidic acid or LPA). Third, the enzyme 1-acyl-sn-glycerol-3-phosphate acyltransferase converts LPA into phosphatidic acid (PA or 1,2-diacyl-sn-glycerol 3-phosphate) by esterifying an acyl-group to the sn-2 position of the glycerol backbone. PA is then transferred to the inner mitochondrial membrane to continue cardiolipin synthesis. Fourth, magnesium-dependent phosphatidate cytidylyltransferase catalyzes the conversion of PA into CDP-diacylglycerol. Fifth, CDP-diacylglycerol--glycerol-3-phosphate 3-phosphatidyltransferase synthesizes phosphatidylglycerophosphate (PGP). Sixth, phosphatidylglycerophosphatase and protein-tyrosine phosphatase dephosphorylates PGP to form phosphatidylglycerol (PG). Last, cardiolipin synthase catalyzes the synthesis of cardiolipin by transferring a phosphatidyl group from a second CDP-diacylglycerol to PG. It requires a divalent metal cation cofactor.

## References
PMID 15057822, PMID 22673903, PMID 15489334, PMID 15632090